Cholesterol biosynthesis 2 in Homo sapiens
Subsystem of model_modified (SysBioChalmers/EnzymeConstrained_humanModels), a genome-scale metabolic model of Homo sapiens. It holds 4 reactions and 3 genes.

reaction | equation | compartment | EC | gene rule | PMID
HMR_1533 | 5alpha-cholesta-7,24-dien-3beta-ol + H+ + NADPH -> lathosterol + NADP+ | cytosol | 1.3.1.72 | DHCR24 | 7946524
HMR 1557 | H+ + lathosterol + NADH + O2 -> 2 H2O + NAD+ + provitamin D3 | cytosol | 1.14.21.6 | SC5D | 11731337, 7946524
Cholesterol:NADP+ Delta7-Oxidoreductase | H+ + NADPH + provitamin D3 -> cholesterol + NADP+ | cytosol | 1.3.1.21 | DHCR7 | 15670717, 7946524, 9465114
HMR_1558 | H+ + lathosterol + NADPH + O2 -> 2 H2O + NADP+ + provitamin D3 | cytosol | 1.14.21.6 | SC5D | 11731337, 7946524